One subsystem of 698958.3 (emmamglass/Gardnerella_Pangenome), a genome-scale metabolic model of Gardnerella pickettii 00703Bmash: 12 reactions and 14 genes.
The model file names no subsystems; reactions are grouped by the subsystem or pathway that their identifiers have in BiGG, VMH, KEGG or MetaCyc, so a group may be only a fragment of its pathway.
The model names genes by KEGG entries, such as bbay:A4V04_08065. These are probably homologs, not this organism's own genes.

1. L-Arogenate hydro-lyase (decarboxylating), EC 4.2.1.51, 4.2.1.91
   Pretyrosine + H+ => L-Phenylalanine + H2O + CO2  (cytosol)
   Genes: bbay:A4V04_08065 or vow:A9237_17550 or exm:U719_06275 or gvg:HMPREF0421_21122 or vbr:A6E01_16510

2. ANPRT, EC 2.4.2.18
   Anthranilate + PRPP => N-5-phosphoribosyl-anthranilate + PPi + H+  (cytosol)
   Genes: daa:AKL17_1428

3. Shikimate 5-Dehydrogenase, EC 1.1.1.25, 1.1.1.282
   Shikimate + NADP <=> 3-Dehydroshikimate + NADPH + H+  (cytosol)
   Genes: gvg:HMPREF0421_20764

4. 3-DEHYDROQUINATE-DEHYDRATASE-RXN, EC 4.2.1.10
   5-Dehydroquinate <=> H2O + 3-Dehydroshikimate  (cytosol)
   Genes: gvh:HMPREF9231_0451

5. Dahpsyn-Rxn.N, EC 2.5.1.54, 4.1.2.15
   H2O + Phosphoenolpyruvate + D-Erythrose4-phosphate => DAHP + Phosphate  (cytosol)
   Genes: gvg:HMPREF0421_20347

6. 3-Dehydroquinate-Synthase-Rxn.D, EC 4.2.3.4
   DAHP => Phosphate + 5-Dehydroquinate  (cytosol)
   Genes: gvg:HMPREF0421_21086

7. ATP:shikimate 3-phosphotransferase, EC 2.7.1.71
   ATP + Shikimate <=> ADP + H+ + 3-phosphoshikimate  (cytosol)
   Genes: gvg:HMPREF0421_21086

8. 3-Phosphoshikimate 1-Carboxyvinyltransferase, EC 2.5.1.19
   3-phosphoshikimate + Phosphoenolpyruvate => 5-O--1-Carboxyvinyl-3-phosphoshikimate + Phosphate  (cytosol)
   Genes: gvh:HMPREF9231_0977

9. Chorismate Synthase, EC 4.2.3.5
   5-O--1-Carboxyvinyl-3-phosphoshikimate => Phosphate + Chorismate  (cytosol)
   Genes: gvh:HMPREF9231_0449

10. Chorismate Mutase, EC 5.4.99.5
   Chorismate => Prephenate  (cytosol)
   Genes: gvh:HMPREF9231_1339 or gvg:HMPREF0421_21122

11. Prephenate Dehydratase, EC 4.2.1.51, 4.2.1.91
   Prephenate + H+ => Phenylpyruvate + H2O + CO2  (cytosol)
   Genes: bbay:A4V04_08065 or vow:A9237_17550 or exm:U719_06275 or gvg:HMPREF0421_21122 or vbr:A6E01_16510

12. Prephenate Dehydrogenase, EC 1.3.1.12
   NAD + Prephenate => p-hydroxyphenylpyruvate + NADH + CO2  (cytosol)
   Genes: gvg:HMPREF0421_21121

Genes: bbay:A4V04_08065, vow:A9237_17550, exm:U719_06275, gvg:HMPREF0421_21122, vbr:A6E01_16510, gvg:HMPREF0421_21121, gvh:HMPREF9231_1339, daa:AKL17_1428, gvg:HMPREF0421_20764, gvg:HMPREF0421_20347, gvh:HMPREF9231_0451, gvh:HMPREF9231_0977, gvg:HMPREF0421_21086, gvh:HMPREF9231_0449

Subsystem: Phenylalanine, tyrosine and tryptophan biosynthesis